Pentose Phosphate Pathway in an organism or community that the file does not name
Subsystem of Model Exported from COBRA Toolbox (LucaKristinas/msc-thesis-metabolism-to-ecology), a genome-scale metabolic model of an organism or community that the file does not name. It holds 10 reactions and 8 genes.

reaction | equation | compartment | EC | gene rule | PMID
G6PBDH: beta-D-Glucose-6-phosphate:NADP+ 1-oxoreductase | NADP+ + beta-D-glucose 6-phosphate => H+ + NADPH + 6-phospho-D-glucono-1,5-lactone | cytosol | 1.1.1.49 | G_I3242_01000 [I3242_01000] | - Closed in the default model.
PGL: 6-phosphogluconolactonase | H2O + 6-phospho-D-glucono-1,5-lactone => H+ + 6-Phospho-D-gluconate | cytosol | 3.1.1.31 | G_I3242_00990 [I3242_00990] | -
GND: phosphogluconate dehydrogenase | NADP+ + 6-Phospho-D-gluconate => NADPH + CO2 + D-Ribulose 5-phosphate | cytosol | 1.1.1.44 | G_I3242_00985 [I3242_00985] | -
RPE: ribulose 5-phosphate 3-epimerase | D-Ribulose 5-phosphate <=> D-Xylulose 5-phosphate | cytosol | 5.1.3.1 | G_I3242_04460 [I3242_04460] | -
TALA: transaldolase | Glyceraldehyde 3-phosphate + Sedoheptulose 7-phosphate <=> D-Erythrose 4-phosphate + D-Fructose 6-phosphate | cytosol | 2.2.1.2 | G_I3242_05745 [I3242_05745] | -
FBA3: sedoheptulose 1,7-bisphosphate D-glyceraldehyde-3-phosphate-lyase | Sedoheptulose 1,7-bisphosphate <=> D-Erythrose 4-phosphate + Dihydroxyacetone phosphate | cytosol | 4.1.2.13 | G_I3242_00495 [I3242_00495] | -
G6PDH2: glucose 6-phosphate dehydrogenase | NADP+ + D-Glucose 6-phosphate => H+ + NADPH + 6-phospho-D-glucono-1,5-lactone | cytosol | 1.1.1.49 | G_I3242_01000 [I3242_01000] | -
GNK: Gluconokinase | ATP + D-Gluconate => ADP + H+ + 6-Phospho-D-gluconate | cytosol | 2.7.1.12 | G_I3242_00120 [I3242_00120] | -
PPM: phosphopentomutase | alpha-D-Ribose 1-phosphate <=> alpha-D-Ribose 5-phosphate | cytosol | 5.4.2.7 | G_I3242_08505 [I3242_08505] | -
PPM2: phosphopentomutase 2 (deoxyribose) | 2-Deoxy-D-ribose 1-phosphate <=> 2-Deoxy-D-ribose 5-phosphate | cytosol | 5.4.2.7 | G_I3242_08505 [I3242_08505] | -